# Cardiolipin Biosynthesis CL(i-14:0/a-15:0/i-13:0/i-13:0)[rac] (SMP0418161)

Organism: Mus musculus
Category: Metabolite Pathway / Metabolic

## Description
Cardiolipin (CL) is an important component of the inner mitochondrial membrane where it constitutes about 20% of the total lipid composition. It is essential for the optimal function of numerous enzymes that are involved in mitochondrial energy metabolism (Wikipedia). Cardiolipin biosynthesis occurs mainly in the mitochondria, but there also exists an alternative synthesis route for CDP-diacylglycerol that takes place in the endoplasmic reticulum. This second route may supplement this pathway. All membrane-localized enzymes are coloured dark green in the image. First, dihydroxyacetone phosphate (or glycerone phosphate) from glycolysis is used by the cytosolic enzyme glycerol-3-phosphate dehydrogenase [NAD(+)] to synthesize sn-glycerol 3-phosphate. Second, the mitochondrial outer membrane enzyme glycerol-3-phosphate acyltransferase esterifies an acyl-group to the sn-1 position of sn-glycerol 3-phosphate to form 1-acyl-sn-glycerol 3-phosphate (lysophosphatidic acid or LPA). Third, the enzyme 1-acyl-sn-glycerol-3-phosphate acyltransferase converts LPA into phosphatidic acid (PA or 1,2-diacyl-sn-glycerol 3-phosphate) by esterifying an acyl-group to the sn-2 position of the glycerol backbone. PA is then transferred to the inner mitochondrial membrane to continue cardiolipin synthesis. Fourth, magnesium-dependent phosphatidate cytidylyltransferase catalyzes the conversion of PA into CDP-diacylglycerol. Fifth, CDP-diacylglycerol--glycerol-3-phosphate 3-phosphatidyltransferase synthesizes phosphatidylglycerophosphate (PGP). Sixth, phosphatidylglycerophosphatase and protein-tyrosine phosphatase dephosphorylates PGP to form phosphatidylglycerol (PG). Last, cardiolipin synthase catalyzes the synthesis of cardiolipin by transferring a phosphatidyl group from a second CDP-diacylglycerol to PG. It requires a divalent metal cation cofactor.

## Reactions among these elements
1. Dihydroxyacetone phosphate + NADH => Glycerol 3-phosphate + NAD; catalyst: Glycerol-3-phosphate dehydrogenase [NAD(+)], cytoplasmic (Gpd1)
2. Isotetradecanoyl-CoA + Glycerol 3-phosphate => Coenzyme A + LysoPA(i-14:0/0:0); catalyst: Glycerol-3-phosphate acyltransferase
3. LysoPA(i-14:0/0:0) + Anteisopentadecanoyl-CoA => PA(i-14:0/a-15:0) + Coenzyme A; catalyst: 1-Acyl-sn-glycerol-3-phosphate acyltransferase epsilon
4. Cytidine triphosphate + PA(i-14:0/a-15:0) => Pyrophosphate + CDP-DG(i-14:0/a-15:0); catalyst: Phosphatidate cytidylyltransferase 2
5. CDP-DG(i-14:0/a-15:0) + Glycerol 3-phosphate => PGP(i-14:0/a-15:0) + Cytidine monophosphate; catalyst: CDP-diacylglycerol--glycerol-3-phosphate 3-phosphatidyltransferase, mitochondrial

## Proteins
Glycerol-3-phosphate dehydrogenase [NAD(+)], cytoplasmic (Gpd1, P13707); Glycerol-3-phosphate dehydrogenase [NAD(+)], cytoplasmic (Gpd1, Q5DTS5); 1-Acyl-sn-glycerol-3-phosphate acyltransferase epsilon (Agpat5, Q9D1E8); 1-acyl-sn-glycerol-3-phosphate acyltransferase epsilon (Agpat5, Q8CGN6); Phosphatidate cytidylyltransferase 2 (Cds2, Q99L43); Phosphatidate cytidylyltransferase 2 (Cds2, Q6NSU1); CDP-diacylglycerol--glycerol-3-phosphate 3-phosphatidyltransferase, mitochondrial (Pgs1, Q8BHF7); CDP-diacylglycerol--glycerol-3-phosphate 3-phosphatidyltransferase, mitochondrial (Pgs1, Q8R4R7); Phosphatidylglycerophosphatase and protein-tyrosine phosphatase 1 (Ptpmt1, Q66GT5); Phosphatidylglycerophosphatase and protein-tyrosine phosphatase 1 (Ptpmt1, Q9D622); Glycerol-3-phosphate acyltransferase; Cardiolipin synthase

## Genes in the diagram
Gpam, Crls1

## Metabolites
Anteisopentadecanoyl-CoA; CDP-DG(i-13:0/i-13:0); CDP-DG(i-14:0/a-15:0); Coenzyme A; Cytidine monophosphate; Cytidine triphosphate; Dihydroxyacetone phosphate; Glycerol 3-phosphate; Hydrogen Ion; Isotetradecanoyl-CoA; LysoPA(i-14:0/0:0); NAD; NADH; PA(i-14:0/a-15:0); PG(16:0/16:0); PGP(i-14:0/a-15:0); Phosphate; Pyrophosphate; Water

## References
PMID 3027100, PMID 3755721, PMID 3015943, PMID 1721057, PMID 16682971, PMID 16141072